Model Exported from COBRA Toolbox (hongzhonglu/yeast_GEM_multi_omics_analysis): Alternate carbon metabolism
Organism: Saccharomyces cerevisiae S288C
8 reactions and 4 genes.

- H2O + S-formylglutathione => formate + glutathione + H+ in the cytoplasm. S-formylglutathione hydralase, encoded by YJL068C. rxnDirection curated (PR #227)
- H2O + 4-nitrophenyl phosphate <=> H+ + phosphate + 4-nitrophenol in the cytoplasm. 4-nitrophenyl phosphate phosphohydrolase, encoded by PHO13 [YDL236W]. added after new annotation (PR #142)
- H2O + methyl alpha-D-glucopyranoside <=> D-glucose + methanol in the cytoplasm. beta-glucosidase (methyl-alpha-D-glucoside), no gene assigned.
- D-arabinose + H+ + NADPH => NADP(+) + D-arabinitol in the cytoplasm. arabinose reductase (D-arabinose), no gene assigned. added after the Biolog update (PR #149); D-arabinose_C Source
- D-arabinose + NADP(+) => D-arabinono-1,4-lactone + H+ + NADPH in the cytoplasm. D-arabinose 1-dehydrogenase (NADP), encoded by ARA1 [YBR149W].
- D-arabinono-1,4-lactone + oxygen => dehydro-D-arabinono-1,4-lactone + H+ + hydrogen peroxide in the cytoplasm. D-arabinono-1,4-lactone oxidase, encoded by ALO1 [YML086C]. model.S(601,283) curated (PR #222) | rxnDirection curated (PR #227)
- acetate + H+ + Hydroquinone => H2O + 4-hydroxyphenyl acetate in the cytoplasm. Carboxylic ester hydrolases, no gene assigned. metabolites observed in metabolomics data (PR #156)
- H+ + 3-oxopropanoate => acetaldehyde + carbon dioxide in the cytoplasm. 3-oxopropanoate carboxy-lyase, no gene assigned. metabolites observed in metabolomics data (PR #156)

Genes: ALO1, ARA1, YJL068C, PHO13